One subsystem of Ruminococcus torques ATCC 27756 (cgj-tang/MAMBO_MCMC_run), a genome-scale metabolic model of [Ruminococcus] torques ATCC 27756: 5 reactions and 4 genes.
The model file names no subsystems; reactions are grouped by the subsystem or pathway that their identifiers have in BiGG, VMH, KEGG or MetaCyc, so a group may be only a fragment of its pathway.

- ATP [cytosol] + calcium(2+) [extracellular] + H2O [cytosol] -> ADP [cytosol] + calcium(2+) [cytosol] + H+ [cytosol] + phosphate [cytosol]. calcium transport via ABC system (EC 3.6.3, 3.6.3.8), no gene assigned.
- (R)-lactate + Ubiquinone-8 -> pyruvate + Ubiquinol-8 in the cytosol. D-lactate dehydrogenase (EC 1.1.2.4), encoded by 0000000.0.peg.1056 [g186].
- (S)-lactate + Ubiquinone-8 -> pyruvate + Ubiquinol-8 in the cytosol. L-Lactate dehydrogenase (ubiquinone) (EC 1.1.2.3), encoded by 0000000.0.peg.740 [g311].
- (S)-lactate + Menaquinone 8 -> Menaquinol 8 + pyruvate in the cytosol. L-Lactate dehydrogenase (menaquinone) (EC 1.1.2.3), encoded by 0000000.0.peg.740 [g311].
- 5 H+ + 3 NADH + Nitrite -> 2 H2O + 3 NAD+ + Ammonium in the cytosol. nitrite Reductase (NADH) (EC 1.7.1.15), encoded by 0000000.0.peg.455 [g345] and 0000000.0.peg.456 [g346].

Genes: 0000000.0.peg.1056, 0000000.0.peg.740, 0000000.0.peg.455, 0000000.0.peg.456

Subsystem: Oxidative Phosphorylation